Lactobacillus johnsonii DPC 6026 (Tjmoutinho/Lactobacillus): Pyrimidine metabolism
Organism: Lactobacillus johnsonii DPC 6026
36 reactions and 32 genes.
The model file names no subsystems; reactions are grouped by the subsystem or pathway that their identifiers have in BiGG, VMH, KEGG or MetaCyc, so a group may be only a fragment of its pathway.

- ATP + CMP + H+ ⇌ ADP + CDP in the cytosol. ATP:CMP phosphotransferase (EC 2.7.4.14, 2.7.4.25), encoded by 909954_._3_._peg_._1126.
- CDP + trdrd → H2O + dCDP + trdox in the cytosol. 2'-Deoxycytidine diphosphate:oxidized-thioredoxin 2'-oxidoreductase (EC 1.17.4.1), encoded by 909954_._3_._peg_._1683.
- ATP + H+ + dCMP ⇌ ADP + dCDP in the cytosol. ATP:dCMP phosphotransferase (EC 2.7.4.14, 2.7.4.25), encoded by 909954_._3_._peg_._1126.
- NADPH + H+ + trdox ⇌ NADP + trdrd in the cytosol. NADPH:oxidized-thioredoxin oxidoreductase (EC 1.6.4.5, 1.8.1.9), encoded by 909954_._3_._peg_._1364 or 909954_._3_._peg_._524.
- CTP + trdrd → H2O + dCTP + trdox in the cytosol. 2'-Deoxyuridine 5'-triphosphate:oxydized-thioredoxin 2'-oxidoreductase (EC 1.17.4.2), encoded by 909954_._3_._peg_._164.
- UTP + trdrd → H2O + dUTP + trdox in the cytosol. 2'-Deoxyuridine 5'-triphosphate:oxydized-thioredoxin 2'-oxidoreductase (EC 1.17.4.2), encoded by 909954_._3_._peg_._164.
- H2O + dUTP → PPi + 2 H+ + dUMP in the cytosol. dUTP nucleotidohydrolase (EC 3.6.1.19, 3.6.1.23), encoded by 909954_._3_._peg_._400.
- ATP + Deoxyuridine ⇌ ADP + H+ + dUMP in the cytosol. ATP:deoxyuridine 5'-phosphotransferase (EC 2.7.1.21), encoded by 909954_._3_._peg_._1287.
- ATP + H+ + dUMP ⇌ ADP + dUDP in the cytosol. ATP:dUMP phosphotransferase (EC 2.7.4.4, 2.7.4.9), encoded by 909954_._3_._peg_._715.
- 5-10-Methylenetetrahydrofolate + dUMP → dTMP + Dihydrofolate in the cytosol. 5,10-Methylenetetrahydrofolate:dUMP C-methyltransferase (EC 2.1.1.45), encoded by 909954_._3_._peg_._796.
- ATP + Thymidine ⇌ ADP + H+ + dTMP in the cytosol. ATP:thymidine 5'-phosphotransferase (EC 2.7.1.21), encoded by 909954_._3_._peg_._1287.
- ATP + H+ + dTMP ⇌ ADP + dTDP in the cytosol. ATP:dTMP phosphotransferase (EC 2.7.4.12, 2.7.4.13, 2.7.4.9), encoded by 909954_._3_._peg_._434.
- UDP + trdrd → H2O + dUDP + trdox in the cytosol. 2'-Deoxyuridine 5'-diphosphate:oxidized-thioredoxin 2'-oxidoreductase (EC 1.17.4.1), encoded by 909954_._3_._peg_._1683.
- H2O + H+ + dCMP → NH3 + dUMP in the cytosol. dCMP aminohydrolase (EC 3.5.4.12), encoded by 909954_._3_._peg_._228.
- PRPP + Orotate → PPi + H+ + Orotidylic acid in the cytosol. Orotidine-5'-phosphate:diphosphate phospho-alpha-D-ribosyl-transferase (EC 2.4.2.10), encoded by 909954_._3_._peg_._938.
- H+ + Orotidylic acid → CO2 + UMP in the cytosol. orotidine-5'-phosphate carboxy-lyase (UMP-forming) (EC 4.1.1.23), encoded by 909954_._3_._peg_._939.
- GTP + Uridine ⇌ GDP + H+ + UMP in the cytosol. GTP:uridine 5'-phosphotransferase (EC 2.7.1.48), encoded by 909954_._3_._peg_._600.
- ATP + H+ + UMP ⇌ ADP + UDP in the cytosol. ATP:UMP phosphotransferase (EC 2.7.4.14, 2.7.4.22, 2.7.4.4), encoded by 909954_._3_._peg_._349 or 909954_._3_._peg_._715.
- ATP + Uridine ⇌ ADP + H+ + UMP in the cytosol. ATP:uridine 5'-phosphotransferase (EC 2.7.1.48), encoded by 909954_._3_._peg_._600.
- ITP + Uridine ⇌ H+ + IDP + UMP in the cytosol. ITP:uridine 5'-phosphotransferase (EC 2.7.1.48), encoded by 909954_._3_._peg_._600.
- ITP + Cytidine ⇌ CMP + H+ + IDP in the cytosol. ITP:cytidine 5'-phosphotransferase (EC 2.7.1.48), encoded by 909954_._3_._peg_._1126.
- H2O + S-Dihydroorotate ⇌ H+ + N-Carbamoyl-L-aspartate in the cytosol. (S)-Dihydroorotate amidohydrolase (EC 3.5.2.3), encoded by 909954_._3_._peg_._943.
- GTP + Cytidine ⇌ GDP + CMP + H+ in the cytosol. GTP:cytidine 5'-phosphotransferase (EC 2.7.1.-, 2.7.1.48), encoded by 909954_._3_._peg_._600.
- H2O + 2',3'-Cyclic CMP → H+ + 3'-CMP in the cytosol. 2',3'-Cyclic CMP 3'-nucleotidohydrolase (EC 3.1.4.16), encoded by 909954_._3_._peg_._1139.
- H2O + 2',3'-Cyclic UMP → H+ + 3'-UMP in the cytosol. 2',3'-Cyclic UMP 3'-nucleotidohydrolase (EC 3.1.4.16), encoded by 909954_._3_._peg_._1139.
- H2O + ATP + L-Glutamine + UTP → ADP + Phosphate + L-Glutamate + CTP + 2 H+ in the cytosol. UTP:L-glutamine amido-ligase (ADP-forming) (EC 6.3.4.2), encoded by 909954_._3_._peg_._252.
- ATP + NH3 + UTP ⇌ ADP + Phosphate + CTP + 2 H+ in the cytosol. UTP:ammonia ligase(ADP-forming) (EC 6.3.4.2), encoded by 909954_._3_._peg_._252.
- H2O + 2 ATP + L-Glutamine + H2CO3 → 2 ADP + Phosphate + L-Glutamate + 2 H+ + Carbamoylphosphate in the cytosol. hydrogen-carbonate:L-glutamine amido-ligase (ADP-forming, carbamate-phosphorylating) (EC 6.3.5.5), encoded by (909954_._3_._peg_._1025 or 909954_._3_._peg_._944) and (909954_._3_._peg_._1026 or 909954_._3_._peg_._945).
- L-Aspartate + Carbamoylphosphate → Phosphate + H+ + N-Carbamoyl-L-aspartate in the cytosol. Carbamoyl-phosphate:L-aspartate carbamoyltransferase (EC 2.1.3.2), encoded by 909954_._3_._peg_._942.
- ATP + Cytidine ⇌ ADP + CMP + H+ in the cytosol. ATP:cytidine 5'-phosphotransferase (EC 2.7.1.-, 2.7.1.213, 2.7.1.48), encoded by 909954_._3_._peg_._600.
- UTP + Cytidine ⇌ UDP + CMP + H+ in the cytosol. UTP:cytidine 5'-phosphotransferase (EC 2.7.1.48), encoded by 909954_._3_._peg_._600.
- H2O + H+ + Deoxycytidine → NH3 + Deoxyuridine in the cytosol. Deoxycytidine aminohydrolase (EC 3.5.4.14, 3.5.4.5), encoded by 909954_._3_._peg_._708 or 909954_._3_._peg_._992.
- H2O + H+ + Cytidine → NH3 + Uridine in the cytosol. Cytidine aminohydrolase (EC 3.5.4.5), encoded by 909954_._3_._peg_._708 or 909954_._3_._peg_._992.
- Phosphate + Uridine ⇌ Uracil + Ribose 1-phosphate in the cytosol. Uridine:phosphate alpha-D-ribosyltransferase (EC 2.4.2.2, 2.4.2.3), encoded by 909954_._3_._peg_._990.
- Uracil + ribose-5-phosphate → H2O + Pseudouridine 5'-phosphate in the cytosol. uracil hydro-lyase (adding D-ribose 5-phosphate;pseudouridine-5'-phosphate-forming) (EC 3.2.-.-, 4.2.1.70), encoded by 909954_._3_._peg_._1024 and 909954_._3_._peg_._1129 and 909954_._3_._peg_._1260.
- Uracil + PRPP → PPi + H+ + UMP in the cytosol. UMP:diphosphate phospho-alpha-D-ribosyltransferase (EC 2.4.2.9), encoded by (909954_._3_._peg_._941 or 909954_._3_._peg_._946) and 909954_._3_._peg_._1283.

Genes: 909954_._3_._peg_._1126, 909954_._3_._peg_._164, 909954_._3_._peg_._939, 909954_._3_._peg_._228, 909954_._3_._peg_._938, 909954_._3_._peg_._943, 909954_._3_._peg_._600, 909954_._3_._peg_._1139, 909954_._3_._peg_._1287, 909954_._3_._peg_._1024, 909954_._3_._peg_._1129, 909954_._3_._peg_._1260, 909954_._3_._peg_._941, 909954_._3_._peg_._946, 909954_._3_._peg_._1283, 909954_._3_._peg_._252, 909954_._3_._peg_._942, 909954_._3_._peg_._1025, 909954_._3_._peg_._944, 909954_._3_._peg_._1026, 909954_._3_._peg_._945, 909954_._3_._peg_._990, 909954_._3_._peg_._715, 909954_._3_._peg_._708, 909954_._3_._peg_._992, 909954_._3_._peg_._1683, 909954_._3_._peg_._349, 909954_._3_._peg_._400, 909954_._3_._peg_._434, 909954_._3_._peg_._1364, 909954_._3_._peg_._524, 909954_._3_._peg_._796